Reactions with no subsystem in an organism or community that the file does not name
Subsystem of SRR9205688.asm1 (Gibbons-Lab/2021_microbiome_course_data), a genome-scale metabolic model of an organism or community that the file does not name. It holds 27 reactions and 21 genes.

1. Aryl alcohol dehydrogenase
   Nicotinamide adenine dinucleotide - reduced + Phenylacetaldehyde <-> Nicotinamide adenine dinucleotide + Phenylethyl alcohol  (cytosol)

2. Phosphoribosylaminoimidazole carboxylase
   5-amino-1-(5-phospho-D-ribosyl)imidazole + ATP + CO2 + H2O -> 5-Carboxyamino-1-(5-phospho-D-ribosyl)imidazole + ADP + 2 H+ + Phosphate  (cytosol)
   Genes: k141_27_14

3. Phosphoribosylaminoimidazole carboxymutase
   5-Carboxyamino-1-(5-phospho-D-ribosyl)imidazole -> 5-amino-1-(5-phospho-D-ribosyl)imidazole-4-carboxylate  (cytosol)
   Genes: k141_27_13

4. L-alanine dehydrogenase
   2 H+ + Nicotinamide adenine dinucleotide - reduced + Ammonia + Pyruvate -> L-Alanine + H2O + Nicotinamide adenine dinucleotide  (cytosol)
   Genes: k141_14_60

5. Biomass reaction
   0.000223 10-Formyltetrahydrofolate + 0.513689 L-Alanine + 0.000223 S-Adenosyl-L-methionine + 0.295792 L-Arginine + 0.241055 L-Asparagine + 0.241055 L-Aspartate + 54.1248 ATP + 0.005205 Calcium + 0.005205 Chloride + 0.000576 Coenzyme A + 0.0001 Co2+ + 0.133508 CTP + 0.000709 Copper + 0.09158 L-Cysteine + 0.026166 DATP + 0.027017 DCTP + 0.027017 DGTP + 0.026166 DTTP + 0.000223 Flavin adenine dinucleotide oxidized + 0.006715 Fe2+ + 0.007808 Iron (Fe3+) + 0.26316 L-Glutamine + 0.26316 L-Glutamate + 0.612638 Glycine + 0.215096 GTP + 48.6015 H2O + 0.094738 L-Histidine + 0.290529 L-Isoleucine + 0.195193 Potassium + 0.450531 L-Leucine + 0.343161 L-Lysine + 0.153686 L-Methionine + 0.008675 Magnesium + 0.000223 5,10-Methylenetetrahydrofolate + 0.000691 Manganese + 0.0001 Menaquinol 8 + 0.001831 Nicotinamide adenine dinucleotide + 0.000447 Nicotinamide adenine dinucleotide phosphate + 0.185265 L-Phenylalanine + 0.221055 L-Proline + 0.000223 Pyridoxal 5'-phosphate + 0.000223 Riboflavin C17H20N4O6 + 0.215792 L-Serine + 0.004338 Sulfate + 0.000223 5,6,7,8-Tetrahydrofolate + 0.000223 Thiamine diphosphate + 0.253687 L-Threonine + 0.056843 L-Tryptophan + 0.137896 L-Tyrosine + 0.1 Undecaprenyl-diphospho-N-acetylmuramoyl-(N-acetylglucosamine)-L-ala-D-glu-meso-2,6-diaminopimeloyl-D-ala-D-ala + 0.144104 UTP + 0.423162 L-Valine + 0.000341 Zinc -> 53.95 ADP + 53.95 H+ + 53.9457 Phosphate + 0.773903 Diphosphate  (cytosol)

6. L-aspartate oxidase (deaminating; oxaloacetate)
   L-Aspartate + H2O + O2 -> Hydrogen peroxide + H+ + Ammonia + Oxaloacetate  (cytosol)
   Genes: k141_23_375

7. Catalase  periplasm
   2 Hydrogen peroxide -> 2 H2O + O2  (periplasm)
   Genes: k141_66_23

8. CTP synthase (NH3)
   ATP + Ammonia + UTP -> ADP + CTP + H+ + Phosphate  (cytosol)
   Genes: k141_25_67

9. FGFT
   N2-Formyl-N1-(5-phospho-D-ribosyl)glycinamide + 2 H+ + 5,6,7,8-Tetrahydrofolate -> N1-(5-Phospho-D-ribosyl)glycinamide + H2O + 5,10-Methenyltetrahydrofolate  (cytosol)
   Genes: k141_27_19 or k141_59_37

10. Fumarate reductase NADH
   Fumarate + H+ + Nicotinamide adenine dinucleotide - reduced -> Nicotinamide adenine dinucleotide + Succinate  (cytosol)
   Genes: k141_37_121

11. Aldose 1 epimerase
   D-Galactose <-> Alpha D galactose  (cytosol)
   Genes: k141_66_5

12. Galactokinase
   Alpha D galactose + ATP -> ADP + Alpha-D-Galactose 1-phosphate + H+  (cytosol)
   Genes: k141_12_6

13. Glutamine synthetase
   ATP + L-Glutamate + Ammonia -> ADP + L-Glutamine + Phosphate  (cytosol)
   Genes: k141_12_110

14. Glutamyl tRNA synthetase
   ATP + L-Glutamate + TRNA (Glu) -> AMP + L-Glutamyl-tRNA(Glu) + Diphosphate  (cytosol)
   Genes: k141_66_4

15. Glycine oxidoreductase (NADH)
   Glyoxylate + 2 H+ + Nicotinamide adenine dinucleotide - reduced + Ammonia -> Glycine + H2O + Nicotinamide adenine dinucleotide  (cytosol)
   Genes: k141_14_60

16. Histidinol dehydrogenase
   L-Histidinol + Nicotinamide adenine dinucleotide -> 2 H+ + L-Histidinal + Nicotinamide adenine dinucleotide - reduced  (cytosol)
   Genes: k141_44_29

17. Histidinal dehydrogenase
   H2O + L-Histidinal + Nicotinamide adenine dinucleotide -> H+ + L-Histidine + Nicotinamide adenine dinucleotide - reduced  (cytosol)
   Genes: k141_44_29

18. 2C-methyl-D-erythritol 2,4 cyclodiphosphate dehydratase (FRDX)
   2-C-methyl-D-erythritol 2,4-cyclodiphosphate + 2 Reduced ferredoxin + H+ -> 2 Oxidized ferredoxin + 1-hydroxy-2-methyl-2-(E)-butenyl 4-diphosphate + H2O  (cytosol)
   Genes: k141_23_126

19. NADH peroxidase, EC 1.11.1.1
   Hydrogen peroxide + H+ + Nicotinamide adenine dinucleotide - reduced -> 2 H2O + Nicotinamide adenine dinucleotide  (cytosol)
   Genes: k141_23_120 and k141_23_121

20. NADH oxidase, EC 1.6.3.1, 1.6.3.3
   H+ + Nicotinamide adenine dinucleotide - reduced + O2 -> Hydrogen peroxide + Nicotinamide adenine dinucleotide  (cytosol)
   Genes: k141_14_44

21. PDC
   2-(alpha-Hydroxyethyl)thiamine diphosphate <-> Acetaldehyde + Thiamine diphosphate  (cytosol)

22. Pyruvate acetaldehydetransferase (decarboxylating)
   2 H+ + Pyruvate + Thiamine diphosphate -> 2-(alpha-Hydroxyethyl)thiamine diphosphate + CO2  (cytosol)
   Genes: k141_60_30

23. 2-aceto-2-hydroxybutanoate synthase
   2-(alpha-Hydroxyethyl)thiamine diphosphate + 2-Oxobutanoate -> (S)-2-Aceto-2-hydroxybutanoate + H+ + Thiamine diphosphate  (cytosol)
   Genes: k141_60_30

24. Acetolactate synthase
   2-(alpha-Hydroxyethyl)thiamine diphosphate + Pyruvate -> (S)-2-Acetolactate + H+ + Thiamine diphosphate  (cytosol)
   Genes: k141_60_30

25. Phosphonate hydrogenase (periplasm)
   H2O + Phosphonate -> Hydrogen + Phosphate  (periplasm)
   Genes: k141_26_29

26. Prenyl transferase
   Farnesyl diphosphate + 4 Isopentenyl diphosphate -> All-trans-Heptaprenyl diphosphate + 4 Diphosphate  (cytosol)
   Genes: k141_46_108

27. Urease
   H2O + Urea -> CO2 + 2 Ammonia  (cytosol)

Genes: k141_60_30, k141_27_14, k141_27_13, k141_14_60, k141_23_375, k141_66_23, k141_25_67, k141_27_19, k141_59_37, k141_37_121, k141_12_6, k141_66_5, k141_12_110, k141_66_4, k141_44_29, k141_23_126, k141_23_120, k141_23_121, k141_14_44, k141_26_29, k141_46_108